One subsystem of AGORA2 Enterococcus faecalis B4267, a genome-scale metabolic model of Enterococcus faecalis B4267, version 2.01: 174 reactions and 182 genes (part 2 of 2).

81. Glycyl-L-phenylalanine transport via ABC system
   ATP [cytosol] + Glycylphenylalanine [extracellular space] + H2O [cytosol] -> ADP [cytosol] + Glycylphenylalanine [cytosol] + H+ [cytosol] + phosphate [cytosol]
   Genes: (SQE_RS18440 or SQE_RS07865) or (SQE_RS07855 or SQE_RS18430) or (SQE_RS07860 or SQE_RS18445) or (SQE_RS18425 or SQE_RS18310 or SQE_RS07840 or SQE_RS0103980 or SQE_RS07385 or SQE_RS08655 or SQE_RS19475 or SQE_RS18115 or SQE_RS12165 or SQE_RS10855 or SQE_RS04535 or SQE_RS16175 or SQE_RS19390)

82. Glycyl-L-proline transport via ABC system
   ATP [cytosol] + Glycylproline [extracellular space] + H2O [cytosol] -> ADP [cytosol] + Glycylproline [cytosol] + H+ [cytosol] + phosphate [cytosol]
   Genes: (SQE_RS18440 or SQE_RS07865) or (SQE_RS18430 or SQE_RS07855) or (SQE_RS07860 or SQE_RS18445) or (SQE_RS19475 or SQE_RS08655 or SQE_RS07385 or SQE_RS0103980 or SQE_RS07840 or SQE_RS18310 or SQE_RS18425 or SQE_RS19390 or SQE_RS16175 or SQE_RS04535 or SQE_RS10855 or SQE_RS12165 or SQE_RS18115)

83. Glycyl-L-tyrosine transport via ABC system
   ATP [cytosol] + Glycyl-L-tyrosine [extracellular space] + H2O [cytosol] -> ADP [cytosol] + Glycyl-L-tyrosine [cytosol] + H+ [cytosol] + phosphate [cytosol]
   Genes: (SQE_RS07865 or SQE_RS18440) or (SQE_RS18430 or SQE_RS07855) or (SQE_RS07860 or SQE_RS18445) or (SQE_RS18115 or SQE_RS12165 or SQE_RS10855 or SQE_RS04535 or SQE_RS16175 or SQE_RS19390 or SQE_RS18310 or SQE_RS18425 or SQE_RS07840 or SQE_RS0103980 or SQE_RS07385 or SQE_RS19475 or SQE_RS08655)

84. Glycine Reversible Transport via Proton Symport
   Glycine [extracellular space] + H+ [extracellular space] <-> Glycine [cytosol] + H+ [cytosol]
   Genes: 1157404.3.1153_7.peg

85. guanine transport in via proton symport
   Guanine [extracellular space] + H+ [extracellular space] -> Guanine [cytosol] + H+ [cytosol]

86. H2O Transport via Diffusion
   H2O [extracellular space] <-> H2O [cytosol]

87. Heme transport via ABC system, EC 3.6.3.41
   ATP [cytosol] + H2O [cytosol] + Protoheme [extracellular space] -> ADP [cytosol] + H+ [cytosol] + Protoheme [cytosol] + phosphate [cytosol]

88. Mercury (Hg+2) ABC transporter
   ATP [cytosol] + H2O [cytosol] + Hg2+ [cytosol] -> ADP [cytosol] + H+ [cytosol] + Hg2+ [extracellular space] + phosphate [cytosol]
   Genes: SQE_RS07685 or SQE_RS15715 or SQE_RS07160 or SQE_RS10310

89. L-histidine reversible transport via proton symport
   H+ [extracellular space] + L-histidine [extracellular space] <-> H+ [cytosol] + L-histidine [cytosol]

90. Hydroxymethylpyrimidine transport via ABC
   4-Amino-5-hydroxymethyl-2-methylpyrimidine [extracellular space] + ATP [cytosol] + H2O [cytosol] -> 4-Amino-5-hydroxymethyl-2-methylpyrimidine [cytosol] + ADP [cytosol] + H+ [cytosol] + phosphate [cytosol]
   Genes: 1157404.3.1976.peg

91. Hypoxanthine Transport
   Hypoxanthine [extracellular space] <-> Hypoxanthine [cytosol]
   Genes: SQE_RS08500 or SQE_RS17500

92. L-isoleucine reversible transport via proton symport
   H+ [extracellular space] + L-isoleucine [extracellular space] <-> H+ [cytosol] + L-isoleucine [cytosol]
   Genes: SQE_RS05170

93. Lactulose transport via proton symport
   H+ [extracellular space] + Lactulose [extracellular space] <-> H+ [cytosol] + Lactulose [cytosol]

94. lactose transport via ABC system (import)
   ATP [cytosol] + H2O [cytosol] + Lactose [extracellular space] -> ADP [cytosol] + H+ [cytosol] + Lactose [cytosol] + phosphate [cytosol]

95. L-leucine reversible transport via proton symport
   H+ [extracellular space] + L-leucine [extracellular space] <-> H+ [cytosol] + L-leucine [cytosol]
   Genes: SQE_RS05170

96. L-lysine reversible transport via proton symport
   H+ [extracellular space] + L-lysine [extracellular space] <-> H+ [cytosol] + L-lysine [cytosol]
   Genes: 1157404.3.238_25.peg

97. L-Lactate Reversible Transport via Proton Symport
   H+ [extracellular space] + L-lactate [extracellular space] <-> H+ [cytosol] + L-lactate [cytosol]

98. maltohexaose transport via ABC system
   ATP [cytosol] + H2O [cytosol] + Maltohexaose [extracellular space] -> ADP [cytosol] + H+ [cytosol] + Maltohexaose [cytosol] + phosphate [cytosol]
   Genes: SQE_RS10040 or SQE_RS10035 or SQE_RS10045

99. Maltotriose transport via ABC system, EC 3.6.3
   ATP [cytosol] + H2O [cytosol] + maltotriose [extracellular space] -> ADP [cytosol] + H+ [cytosol] + maltotriose [cytosol] + phosphate [cytosol]
   Genes: unknown gene and SQE_RS10035 and SQE_RS10040 and SQE_RS10045

100. maltose transport via ABC system, EC 3.6.3.19
   ATP [cytosol] + H2O [cytosol] + Maltose [extracellular space] -> ADP [cytosol] + H+ [cytosol] + Maltose [cytosol] + phosphate [cytosol]
   Genes: (SQE_RS14225 and SQE_RS14230 and SQE_RS14235) or SQE_RS07995 or (SQE_RS10040 and SQE_RS10035 and SQE_RS10045)

101. maltose transport via PEP:Pyr PTS
   Maltose [extracellular space] + Phosphoenolpyruvate [cytosol] -> Maltose 6-phosphate [cytosol] + Pyruvate [cytosol]
   Genes: (SQE_RS08090 or SQE_RS04370) and unknown gene and SQE_RS06935 and (SQE_RS04370 or SQE_RS08090)

102. L-malate reversible transport via proton symport
   H+ [extracellular space] + L-malate [extracellular space] <-> H+ [cytosol] + L-malate [cytosol]

103. mannose transport via ABC transporter
   ATP [cytosol] + H2O [cytosol] + D-Mannose [extracellular space] -> ADP [cytosol] + H+ [cytosol] + D-Mannose [cytosol] + phosphate [cytosol]

104. D-mannose transport via PEP:Pyr PTS
   D-Mannose [extracellular space] + Phosphoenolpyruvate [cytosol] -> D-Mannose 6-phosphate [cytosol] + Pyruvate [cytosol]
   Genes: (SQE_RS12910 or SQE_RS18915 or SQE_RS18060 or SQE_RS04345) or ((SQE_RS04335 or SQE_RS12925 or SQE_RS18080) and unknown gene and (SQE_RS18070 or SQE_RS04330 or SQE_RS20500 or SQE_RS12920 or SQE_RS20885 or SQE_RS04335) and SQE_RS06935 and (SQE_RS18910 or SQE_RS04340 or SQE_RS18065 or SQE_RS12915))

105. L-methionyl-L-alanine transport via ABC system
   ATP [cytosol] + H2O [cytosol] + L-methionyl-L-alanine [extracellular space] -> ADP [cytosol] + H+ [cytosol] + L-methionyl-L-alanine [cytosol] + phosphate [cytosol]
   Genes: (SQE_RS07865 or SQE_RS18440) or (SQE_RS07855 or SQE_RS18430) or (SQE_RS18445 or SQE_RS07860) or (SQE_RS10855 or SQE_RS18115 or SQE_RS12165 or SQE_RS16175 or SQE_RS19390 or SQE_RS04535 or SQE_RS18310 or SQE_RS18425 or SQE_RS07840 or SQE_RS07385 or SQE_RS19475 or SQE_RS08655 or SQE_RS0103980)

106. D-methionine transport via ABC system
   ATP [cytosol] + H2O [cytosol] + D-Methionine [extracellular space] -> ADP [cytosol] + H+ [cytosol] + D-Methionine [cytosol] + phosphate [cytosol]
   Genes: (SQE_RS18840 or SQE_RS15285 or SQE_RS13530) and (SQE_RS13535 or SQE_RS15290) and unknown gene

107. L-methionine S-oxide transport via ABC system
   ATP [cytosol] + H2O [cytosol] + L-Methionine Sulfoxide [extracellular space] -> ADP [cytosol] + H+ [cytosol] + L-Methionine Sulfoxide [cytosol] + phosphate [cytosol]
   Genes: (SQE_RS13530 or SQE_RS15285 or SQE_RS18840) and (SQE_RS15290 or SQE_RS13535) and unknown gene

108. L-methionine R-oxide transport via ABC system
   ATP [cytosol] + H2O [cytosol] + L-methionine-R-sulfoxide [extracellular space] -> ADP [cytosol] + H+ [cytosol] + L-methionine-R-sulfoxide [cytosol] + phosphate [cytosol]
   Genes: unknown gene and (SQE_RS13535 or SQE_RS15290) and (SQE_RS18840 or SQE_RS13530 or SQE_RS15285)

109. L-methionine transport via ABC system
   ATP [cytosol] + H2O [cytosol] + L-methionine [extracellular space] -> ADP [cytosol] + H+ [cytosol] + L-methionine [cytosol] + phosphate [cytosol]
   Genes: 1157404.3.2152_28.peg or 1157404.3.2154_26.peg or 1157404.3.3122_23.peg

110. Menaquinone Secretion/ Uptake (Menaquinone 8)
   Menaquinone 8 [cytosol] <-> Menaquinone 8 [extracellular space]

111. mannitol transport via PEP:Pyr PTS
   D-Mannitol [extracellular space] + Phosphoenolpyruvate [cytosol] -> D-Mannitol 1-phosphate [cytosol] + Pyruvate [cytosol]
   Genes: unknown gene and (SQE_RS20275 or SQE_RS20255) and (SQE_RS20275 or SQE_RS20255) and (SQE_RS20265 or SQE_RS20280) and SQE_RS06935

112. manganese transport via ABC system, EC 3.6.3.35
   ATP [cytosol] + H2O [cytosol] + Mn2+ [extracellular space] -> ADP [cytosol] + H+ [cytosol] + Mn2+ [cytosol] + phosphate [cytosol]
   Genes: (SQE_RS06280 or SQE_RS13500) and unknown gene and (SQE_RS06285 or SQE_RS13505) and (SQE_RS06290 or SQE_RS13510)

113. manganese transport in via proton symport
   H+ [extracellular space] + Mn2+ [extracellular space] -> H+ [cytosol] + Mn2+ [cytosol]
   Genes: SQE_RS12675 or SQE_RS08640

114. Menaquinone 7 secretion
   Menaquinone 7 [cytosol] -> Menaquinone 7 [extracellular space]

115. Transport of Thf, Extracellular
   5-Methyltetrahydrofolate [cytosol] -> 5-Methyltetrahydrofolate [extracellular space]

116. Nicotinic acid transport in via ABC transporter
   ATP [cytosol] + H2O [cytosol] + Nicotinate [extracellular space] -> ADP [cytosol] + H+ [cytosol] + Nicotinate [cytosol] + phosphate [cytosol]
   Genes: 1157404.3.993.peg

117. Sodium Proton Antiporter (H:Na Is 1:1)
   H+ [extracellular space] + Sodium [cytosol] <-> H+ [cytosol] + Sodium [extracellular space]
   Genes: (SQE_RS11140 or SQE_RS19725) or (unknown gene and (SQE_RS11140 or SQE_RS19725))

118. Transport of Ammonium ion, EC 3.2.1.18
   Ammonium [extracellular space] <-> Ammonium [cytosol]

119. NMN permease
   NMN [extracellular space] -> NMN [cytosol]
   Genes: 1157404.3.805_8.peg

120. O2 transport in via diffusion
   O2 [extracellular space] -> O2 [cytosol]

121. Lead (Pb+2) ABC transporter
   ATP [cytosol] + H2O [cytosol] + Lead [cytosol] -> ADP [cytosol] + H+ [cytosol] + Lead [extracellular space] + phosphate [cytosol]
   Genes: SQE_RS07160 or SQE_RS10310 or SQE_RS15715 or SQE_RS07685

122. phosphate transport via ABC system, EC 3.6.3.27
   ATP [cytosol] + H2O [cytosol] + phosphate [extracellular space] -> ADP [cytosol] + H+ [cytosol] + 2 phosphate [cytosol]
   Genes: SQE_RS12005 and SQE_RS12010 and (SQE_RS11995 or SQE_RS12000) and (SQE_RS11755 or SQE_RS12015)

123. Transport of Orthophosphate, EC 3.2.1.18
   H+ [extracellular space] + phosphate [extracellular space] <-> H+ [cytosol] + phosphate [cytosol]
   Genes: SQE_RS15025

124. Pantothenate transport via ECF transporter
   ATP [cytosol] + H2O [cytosol] + (R)-Pantothenate [extracellular space] -> ADP [cytosol] + H+ [cytosol] + phosphate [cytosol] + (R)-Pantothenate [cytosol]

125. Diphosphate export via proton symport
   H+ [cytosol] + Diphosphate [cytosol] -> H+ [extracellular space] + Diphosphate [extracellular space]
   Genes: SQE_RS15025

126. L-proline transport via ABC system
   ATP [cytosol] + H2O [cytosol] + L-proline [extracellular space] -> ADP [cytosol] + H+ [cytosol] + phosphate [cytosol] + L-proline [cytosol]
   Genes: SQE_RS06755 or SQE_RS06760

127. Putrescine-ABC transport, EC 3.6.3.31
   ATP [cytosol] + H2O [cytosol] + Putrescine [extracellular space] -> ADP [cytosol] + H+ [cytosol] + phosphate [cytosol] + Putrescine [cytosol]
   Genes: unknown gene and (SQE_RS09420 or SQE_RS15830) and (SQE_RS09430 or SQE_RS15825) and (SQE_RS15835 or SQE_RS09415) and (SQE_RS15840 or SQE_RS09425) and unknown genes

128. Pyridoxamine transport via ECF transporter
   ATP [cytosol] + H2O [cytosol] + Pyridoxamine [extracellular space] -> ADP [cytosol] + H+ [cytosol] + phosphate [cytosol] + Pyridoxamine [cytosol]

129. Pyridoxine transport via ECF transporter
   ATP [cytosol] + H2O [cytosol] + Pyridoxine [extracellular space] -> ADP [cytosol] + H+ [cytosol] + phosphate [cytosol] + Pyridoxine [cytosol]

130. Pyridoxal transport via ECF transporter
   ATP [cytosol] + H2O [cytosol] + Pyridoxal [extracellular space] -> ADP [cytosol] + H+ [cytosol] + phosphate [cytosol] + Pyridoxal [cytosol]

131. Ubiquinone-8 uptake via ABC transporter
   ATP [cytosol] + H2O [cytosol] + Ubiquinone-8 [extracellular space] -> ADP [cytosol] + H+ [cytosol] + phosphate [cytosol] + Ubiquinone-8 [cytosol]

132. beta-glucuronidase reaction product export R406
   R406 [cytosol] -> R406 [extracellular space]

133. R788 (Fostamatinib) transport in via proton symport
   H+ [extracellular space] + R788 (Fostamatinib) [extracellular space] -> H+ [cytosol] + R788 (Fostamatinib) [cytosol]

134. riboflavin transport in via proton symport
   H+ [extracellular space] + Riboflavin [extracellular space] -> H+ [cytosol] + Riboflavin [cytosol]
   Genes: SQE_RS10980

135. Postulated Transport Reaction
   Riboflavin [extracellular space] <-> Riboflavin [cytosol]
   Genes: 1157404.3.1412.peg

136. salicin transport via PEP:Pyr PTS
   Phosphoenolpyruvate [cytosol] + Salicin [extracellular space] -> Pyruvate [cytosol] + Salicin 6-phosphate [cytosol]
   Genes: SQE_RS06935 and (SQE_RS15595 or SQE_RS19605 or SQE_RS11295) and (SQE_RS19605 or SQE_RS15595 or SQE_RS11295) and (SQE_RS11295 or SQE_RS15595 or SQE_RS19605) and unknown gene

137. D sorbitol transport via PEPPyr PTS
   Phosphoenolpyruvate [cytosol] + D-glucitol [extracellular space] -> Pyruvate [cytosol] + D-Sorbitol 6-phosphate [cytosol]
   Genes: unknown gene and SQE_RS04095 and SQE_RS04100 and SQE_RS06935 and SQE_RS04105

138. L-serine reversible transport via proton symport
   H+ [extracellular space] + L-serine [extracellular space] <-> H+ [cytosol] + L-serine [cytosol]

139. sulfate transport in via proton symport
   H+ [extracellular space] + sulfate [extracellular space] <-> H+ [cytosol] + sulfate [cytosol]
   Genes: SQE_RS07910 or SQE_RS17940

140. spermidine transport via ABC system, EC 3.6.3.31
   ATP [cytosol] + H2O [cytosol] + Spermidine [extracellular space] -> ADP [cytosol] + H+ [cytosol] + phosphate [cytosol] + Spermidine [cytosol]
   Genes: (SQE_RS15840 or SQE_RS09425) and unknown genes and (SQE_RS09415 or SQE_RS15835) and unknown gene and (SQE_RS15825 or SQE_RS09430) and (SQE_RS15830 or SQE_RS09420)

141. succinate transport via proton symport
   H+ [extracellular space] + Succinate [extracellular space] <-> H+ [cytosol] + Succinate [cytosol]

142. sucrose transport via PEP:Pyr PTS, EC 2.7.1.69
   Phosphoenolpyruvate [cytosol] + Sucrose [extracellular space] -> Pyruvate [cytosol] + Sucrose 6-phosphate [cytosol]
   Genes: SQE_RS06935 and (SQE_RS14990 or SQE_RS06140 or SQE_RS11265) and (SQE_RS06140 or SQE_RS11265 or SQE_RS14990) and unknown gene

143. Tetrahydrofolate secretion
   5,6,7,8-Tetrahydrofolate [cytosol] -> 5,6,7,8-Tetrahydrofolate [extracellular space]

144. thiamine transport via ABC system
   ATP [cytosol] + H2O [cytosol] + Thiamin [extracellular space] -> ADP [cytosol] + H+ [cytosol] + phosphate [cytosol] + Thiamin [cytosol]
   Genes: 1157404.3.2986.peg

145. Thiamine Transport in via Proton Antiport
   H+ [cytosol] + Thiamin [extracellular space] <-> H+ [extracellular space] + Thiamin [cytosol]
   Genes: SQE_RS19185

146. L-threonine reversible transport via proton symport
   H+ [extracellular space] + L-threonine [extracellular space] <-> H+ [cytosol] + L-threonine [cytosol]

147. Trimethylamine N-oxide transport via proton symport, reversible
   H+ [extracellular space] + Trimethylamine N-oxide [extracellular space] <-> H+ [cytosol] + Trimethylamine N-oxide [cytosol]

148. Trimethylamine transport via proton symport, reversible
   H+ [extracellular space] + trimethylamine [extracellular space] <-> H+ [cytosol] + trimethylamine [cytosol]

149. trehalose transport via PEP:Pyr PTS, EC 2.7.1.69
   Phosphoenolpyruvate [cytosol] + Trehalose [extracellular space] -> Pyruvate [cytosol] + alpha,alpha-Trehalose 6-phosphate [cytosol]
   Genes: unknown gene and SQE_RS14185 and SQE_RS14185 and SQE_RS06935

150. L-tryptophan reversible transport via proton symport
   H+ [extracellular space] + L-tryptophan [extracellular space] <-> H+ [cytosol] + L-tryptophan [cytosol]

151. Tyramine transport in via proton symport reversible
   H+ [extracellular space] + Tyramine [extracellular space] <-> H+ [cytosol] + Tyramine [cytosol]

152. L-tyrosine reversible transport via proton symport
   H+ [extracellular space] + L-tyrosine [extracellular space] <-> H+ [cytosol] + L-tyrosine [cytosol]
   Genes: 1157404.3.704.peg

153. uracil transport in via proton symport
   H+ [extracellular space] + uracil [extracellular space] -> H+ [cytosol] + uracil [cytosol]
   Genes: SQE_RS19185 or SQE_RS11830

154. L-valine reversible transport via proton symport
   H+ [extracellular space] + L-valine [extracellular space] <-> H+ [cytosol] + L-valine [cytosol]
   Genes: SQE_RS05170

155. xanthine transport in via proton symport
   H+ [extracellular space] + Xanthine [extracellular space] -> H+ [cytosol] + Xanthine [cytosol]
   Genes: 1157404.3.2299.peg

156. zinc transport via ABC system, EC 3.6.3.5
   ATP [cytosol] + H2O [cytosol] + Zinc [extracellular space] -> ADP [cytosol] + H+ [cytosol] + phosphate [cytosol] + Zinc [cytosol]
   Genes: SQE_RS04505 and SQE_RS04515 and SQE_RS04510

157. Major Facilitator (Mfs) Tcdb:2.A.18.6.3
   L-glutamate [extracellular space] + Sodium [extracellular space] -> L-glutamate [cytosol] + Sodium [cytosol]
   Genes: SQE_RS20165

158. Major Facilitator(MFS) TCDB:2.A.1.14.6
   Chloride [extracellular space] <-> Chloride [cytosol]
   Genes: SQE_RS17955

159. 7-Aminoclonazepam transport, reversible, hypothetical reaction
   7-Aminoclonazepam [extracellular space] <-> 7-Aminoclonazepam [cytosol]

160. 7-Amino Nitrozepam transport, reversible, hypothetical reaction
   7-Amino Nitrozepam [extracellular space] <-> 7-Amino Nitrozepam [cytosol]

161. Chloramphenicol transport, reversible, hypothetical reaction
   Chloramphenicol [extracellular space] <-> Chloramphenicol [cytosol]

162. Clonazepam transport, reversible, hypothetical reaction
   Clonazepam [extracellular space] <-> Clonazepam [cytosol]

163. Nitrosochloramphenicol transport, reversible, hypothetical reaction
   Nitrosochloramphenicol [extracellular space] <-> Nitrosochloramphenicol [cytosol]

164. Nitrazepam transport, reversible, hypothetical reaction
   Nitrazepam, Benzalin, Neozepam [extracellular space] <-> Nitrazepam, Benzalin, Neozepam [cytosol]

165. Copper transport via ABC system, EC 3.6.3.4
   ATP [cytosol] + Cu2+ [extracellular space] + H2O [cytosol] -> ADP [cytosol] + Cu2+ [cytosol] + H+ [cytosol] + phosphate [cytosol]
   Genes: SQE_RS07685 or SQE_RS19735 or SQE_RS15715 or SQE_RS07160 or SQE_RS10310

166. Copper export via ATPase, EC 3.6.3, 3.6.3.4
   ATP [cytosol] + Cu2+ [cytosol] + H2O [cytosol] -> ADP [cytosol] + Cu2+ [extracellular space] + H+ [cytosol] + phosphate [cytosol]
   Genes: SQE_RS07685 or SQE_RS19735 or SQE_RS15715 or SQE_RS10310 or SQE_RS07160

167. H+/K+ Gastric/Non-Gastric P-ATPase And ABC ATPase, EC 3.6.3.10, 3.6.3.12
   ATP [cytosol] + H2O [cytosol] + potassium [extracellular space] -> ADP [cytosol] + H+ [extracellular space] + potassium [cytosol] + phosphate [cytosol]
   Genes: SQE_RS06235 or SQE_RS06230 or SQE_RS06240

168. potassium transport via uniport reversible (facilitated diffusion)
   potassium [extracellular space] <-> potassium [cytosol]

169. potassium proton antiporter irreversible
   H+ [extracellular space] + potassium [cytosol] -> H+ [cytosol] + potassium [extracellular space]
   Genes: SQE_RS19720 or SQE_RS17075

170. ammonium transport out via K+ antiport
   potassium [cytosol] + Ammonium [extracellular space] -> potassium [extracellular space] + Ammonium [cytosol]
   Genes: SQE_RS06130

171. magnesium transport via ABC system, EC 3.6.3.2
   ATP [cytosol] + H2O [cytosol] + magnesium [extracellular space] -> ADP [cytosol] + H+ [cytosol] + magnesium [cytosol] + phosphate [cytosol]

172. magnesium transport in/out via permease (no H+)
   magnesium [cytosol] <-> magnesium [extracellular space]
   Genes: SQE_RS08225

173. D-ribose transport out via ABC system
   ATP [cytosol] + H2O [cytosol] + D-ribose [cytosol] -> ADP [cytosol] + H+ [cytosol] + phosphate [cytosol] + D-ribose [extracellular space]
   Genes: unknown gene and SQE_RS17735 and unknown genes

174. D-ribose transport via ABC system, EC 3.6.3.17
   ATP [cytosol] + H2O [cytosol] + D-ribose [extracellular space] -> ADP [cytosol] + H+ [cytosol] + phosphate [cytosol] + D-ribose [cytosol]
   Genes: (unknown gene and SQE_RS17735 and unknown genes or SQE_RS17730

Subsystem: Transport, extracellular